One subsystem of AGORA2 Escherichia coli HM46, a genome-scale metabolic model of Escherichia coli HM46, version 2.01: 4 reactions and 7 genes.

1. Diphosphomevalonate Decarboxylase, Cytosol
   (R)-5-Diphosphomevalonate + ATP → ADP + Carbon dioxide + Isopentenyl diphosphate + hydrogenphosphate  (cytosol)
   Genes: WP_000137657.1

2. Isopentenyl-Diphosphate D-Isomerase, EC 5.3.3.2
   Isopentenyl diphosphate ⇌ Dimethylallyl diphosphate  (cytosol)
   Genes: HM46_RS03875 or WP_001192788.1

3. (2E,6E)-farnesyl-diphosphate diphosphate-lyase(alpha-farnesene-forming)
   Farnesyl diphosphate ⇌ alpha-Farnesene + Diphosphate  (cytosol)
   Genes: HM46_RS18235 or WP_001297933.1

4. Mevalonate Kinase (ATP) Cytosol
   ATP + (R)-mevalonate → (R)-5-phosphonatomevalonate(3-) + ADP + proton  (cytosol)
   Genes: HM46_RS20890 or WP_001219310.1

Subsystem: Squalene and cholesterol synthesis